One subsystem of iCN652 (dxg-9527/mqc), a genome-scale metabolic model of Acinetobacter baumannii AYE: 5 reactions and 16 genes.
The model file names no subsystems; reactions are grouped by the subsystem or pathway that their identifiers have in BiGG, VMH, KEGG or MetaCyc, so a group may be only a fragment of its pathway.

reaction | equation | compartment | EC | gene rule | PMID
Acetyl-CoA C-acetyltransferase | 2 Acetyl-CoA => Acetoacetyl-CoA + CoA | cytosol | 2.3.1.9 | ABAYE0629 or ABAYE0638 or ABAYE1916 or ABAYE2307 | -
3-hydroxyacyl-CoA dehydrogenase (acetoacetyl-CoA) | Acetoacetyl-CoA + H+ + NADH <=> (S)-3-Hydroxybutanoyl-CoA + NAD+ | cytosol | 1.1.1.35 | ABAYE1411 or ABAYE2460 or ABAYE3470 | -
Acetyl-CoA carboxylase | Acetyl-CoA + ATP C10H12N5O13P3 + Bicarbonate => ADP C10H12N5O10P2 + H+ + Malonyl CoA C24H33N7O19P3S + Phosphate | cytosol | 6.4.1.2 | (ABAYE0614 or ABAYE1537 or ABAYE1538 or ABAYE3153) and (ABAYE1537 or ABAYE2291 or ABAYE2438) | -
Malonyl-CoA-ACP transacylase | Acyl carrier protein + Malonyl CoA C24H33N7O19P3S => CoA + Malonyl-[acyl-carrier protein] | cytosol | 2.3.1.-, 2.3.1.0, 2.3.1.39 | ABAYE2227 or ABAYE2993 | -
Acetyl-CoA ACP transacylase | Acyl carrier protein + Acetyl-CoA => Acetyl-ACP + CoA | cytosol | 2.3.1.-, 2.3.1.179, 2.3.1.180 | ABAYE2562 | -

Subsystem: Membrane Lipid Metabolism